# Ascorbate and aldarate metabolism - Streptococcus gallolyticus subsp. gallolyticus ATCC 43143
KEGG pathway sgt00053
Organism: Streptococcus gallolyticus subsp. gallolyticus ATCC 43143 (Prokaryotes > Bacteria > Bacilli > Streptococcus)
Derived from the reference map by orthology, which does not show that the pathway is active here.
Class: Metabolism > Carbohydrate metabolism

[Ascorbate degradation, ascorbate => D-xylulose-5P (module M00550, complete in this genome)]
(1) Ascorbate => L-Ascorbate 6-phosphate. Protein N(pi)-phospho-L-histidine + Ascorbate <=> Protein histidine + L-Ascorbate 6-phosphate (R07671, EC 2.7.1.194). Catalysed by ascorbate PTS system EIIA or EIIAB component: SGGB_2097, ulaC1 (SGGB_2103), ulaC2 (SGGB_2108); ascorbate PTS system EIIB component: ulaB1 (SGGB_2102), ulaB2 (SGGB_2109); ascorbate PTS system EIIC component: ulaA1 (SGGB_2101), ulaA2 (SGGB_2110).
(2) L-Ascorbate 6-phosphate => 3-Dehydro-L-gulonate 6-phosphate. L-Ascorbate 6-phosphate + H2O <=> 3-Dehydro-L-gulonate 6-phosphate (R07677, EC 3.1.1.-). Catalysed by L-ascorbate 6-phosphate lactonase: ulaG (SGGB_2096).
(3) 3-Dehydro-L-gulonate 6-phosphate => L-Xylulose 5-phosphate. 3-Dehydro-L-gulonate 6-phosphate + H+ <=> L-Xylulose 5-phosphate + CO2 (R07125, EC 4.1.1.85). Catalysed by 3-dehydro-L-gulonate-6-phosphate decarboxylase: sgbH (SGGB_2107).
(4) L-Xylulose 5-phosphate => L-Ribulose 5-phosphate. L-Ribulose 5-phosphate <=> L-Xylulose 5-phosphate (R03244, EC 5.1.3.22). Catalysed by L-ribulose-5-phosphate 3-epimerase: SGGB_2106.
(5) L-Ribulose 5-phosphate <=> D-Xylulose 5-phosphate (R05850, EC 5.1.3.4). Catalysed by L-ribulose-5-phosphate 4-epimerase: araD (SGGB_2105).

[Modules complete in this genome]
* Ascorbate degradation, ascorbate => D-xylulose-5P (M00550)
